One subsystem of 84112.3 (emmamglass/PATHGENN), a genome-scale metabolic model of Eggerthella lenta: 9 reactions and 55 genes.
The model file names no subsystems; reactions are grouped by the subsystem or pathway that their identifiers have in BiGG, VMH, KEGG or MetaCyc, so a group may be only a fragment of its pathway.
Identifiers like spl:Spea_0340 are KEGG genes, often of other species, which seem to stand in for this genome's matching genes.

1. Complex_II, EC 1.3.5.1
   Succinate + Q ⇌ Fumarate + QH2  (cytosol)
   Genes: spl:Spea_0340 or eyy:EGYY_02970 or tped:TPE_2237 or ele:Elen_0288 or aeq:AEQU_0279 or cbac:JI75_08620 or aamb:D1866_05770 or ele:Elen_1395 or ele:Elen_0253 or abae:CL176_00560 or ele:Elen_0183 or ele:Elen_0172 or ele:Elen_0071 or tjr:TherJR_0234 or dap:Dacet_2168 or eyy:EGYY_08670 or ddt:AAY81_03375 or ccu:Ccur_01750 or shew:CKQ84_21575 or ele:Elen_2826 or gtl:EP073_10910 or ele:Elen_2698 or ele:Elen_0166 or shi:Shel_03140 or pxv:FXF36_03685 or gpa:GPA_16210 or eyy:EGYY_07400 or eyy:EGYY_24610 or ele:Elen_0208 or amt:Amet_3863 or acel:acsn021_35790 or ele:Elen_2796 or ele:Elen_0124 or ele:Elen_3021 or ele:Elen_2354 or eyy:EGYY_08100 or cbac:JI75_04550 or ddt:AAY81_06735 or aeq:AEQU_0199 or caba:SBC2_75270 or ele:Elen_0086 or ele:Elen_0486 or ele:Elen_2817 or eyy:EGYY_08830 or ele:Elen_0988 or eyy:EGYY_03360 or ele:Elen_0629 or ele:Elen_0125

2. Fumarate Hydratase, EC 4.2.1.2
   L-Malate ⇌ H2O + Fumarate  (cytosol)
   Genes: ele:Elen_1144 or ele:Elen_1143

3. Malate Dehydrogenase (Nad), EC 1.1.1.299, 1.1.1.37
   NAD + L-Malate ⇌ NADH + Oxaloacetate + H+  (cytosol)
   Genes: ele:Elen_1140

4. Citrate Synthase, EC 2.3.3.1, 2.3.3.16, 2.3.3.3
   H2O + Acetyl-CoA + Oxaloacetate → CoA + H+ + Citrate  (cytosol)
   Genes: ele:Elen_0085

5. Aconitate Hydratase, EC 4.2.1.3, 4.2.1.4
   Citrate ⇌ H2O + cis-Aconitate  (cytosol)
   Genes: ele:Elen_2333

6. Aconitate Hydratase, Cytoplasmic, Putative / Citrate Hydro-Lyase/Aconitase, Putative, EC 4.2.1.3
   cis-Aconitate + H2O ⇌ Isocitrate  (cytosol)
   Genes: ele:Elen_2333

7. Isocitrate dehydrogenase (NAD+), EC 1.1.1.286, 1.1.1.41
   Isocitrate + NAD → NADH + CO2 + 2-Oxoglutarate  (cytosol)
   Genes: ele:Elen_2334

8. Isocitrate:Nadp+ Oxidoreductase, EC 1.1.1.42
   NADP + Isocitrate ⇌ NADPH + H+ + Oxalosuccinate  (cytosol)
   Genes: ele:Elen_1459

9. IDH (ambiguous), EC 1.1.1.42, 4.1.1.-
   Oxalosuccinate + H+ → CO2 + 2-Oxoglutarate  (cytosol)
   Genes: ele:Elen_1459

Subsystem: Citrate cycle (TCA cycle)